One subsystem of iRC1080 (opencobra/m_model_collection), a genome-scale metabolic model of an organism or community that the file does not name: 11 reactions and 13 genes.
The model file names no subsystems; reactions are grouped by the subsystem or pathway that their identifiers have in BiGG, VMH, KEGG or MetaCyc, so a group may be only a fragment of its pathway.

1. 1-aminocyclopropane-1-carboxylate synthase, EC 4.4.1.14
   S-Adenosyl-L-methionine -> H+ + 1-Aminocyclopropane-1-carboxylate + 5-Methylthioadenosine  (cytosol)
   Genes: CRv4_Au5.s6.g13524.t1

2. acireductone synthase, EC 3.1.3.77, 5.3.2.5
   2,3-diketo-5-methylthio-1-phosphopentane -> H+ + 2-Hydroxy-3-keto-5-methylthiopentenyl-1-phosphate  (cytosol)

3. adenosylhomocysteinase, mitochondria, EC 3.3.1.1
   S-Adenosyl-L-homocysteine + H2O <-> Adenosine + L-Homocysteine  (mitochondria)
   Genes: CRv4_Au5.s3.g11226.t1

4. 5-methyltetrahydropteroyltriglutamate---homocysteine S-methyltransferase, EC 2.1.1.14
   L-Homocysteine + 5-Methyltetrahydropteroyltri-L-glutamate + H+ -> L-Methionine + Tetrahydropteroyltri-L-glutamate  (mitochondria)
   Genes: CRv4_Au5.s3.g10761.t1

5. methionine adenosyltransferase, mitochondria, EC 2.5.1.6
   L-Methionine + ATP + H2O -> S-Adenosyl-L-methionine + H+ + Diphosphate + Phosphate  (mitochondria)
   Genes: CRv4_Au5.s6.g12399.t1

6. O-acetyl-L-homoserine acetate-lyase, EC 2.5.1.49
   Reduced thioredoxin + O-Acetyl-L-homoserine + Thiosulfate -> H+ + Acetate + HSO3- + L-Homocysteine + Oxidized thioredoxin  (chloroplast)
   Genes: (CRv4_Au5.s60.g12367.t1 and CRv4_Au5.s10.g563.t1) or (CRv4_Au5.s60.g12367.t1 and CRv4_Au5.s14.g5492.t1) or (CRv4_Au5.s60.g12367.t1 and CRv4_Au5.s5.g12205.t1) or (CRv4_Au5.s60.g12367.t1 and CRv4_Au5.s5.g12205.t2) or (CRv4_Au5.s60.g12367.t1 and CRv4_Au5.s23.g9860.t1)

7. O-acetyl-L-homoserine:hydrogen sulfide S-(3-amino-3-carboxypropyl)transferase, EC 2.5.1.49
   O-Acetyl-L-homoserine + Hydrogen sulfide -> Acetate + L-Homocysteine  (chloroplast)
   Genes: CRv4_Au5.s60.g12367.t1

8. O-Acetyl-L-homoserine succinate-lyase, EC 2.5.1.48
   O-Acetyl-L-homoserine + L-Cysteine -> H+ + Acetate + L-Cystathionine  (chloroplast)
   Genes: CRv4_Au5.s60.g12367.t1

9. cystathionine beta-lyase, EC 4.4.1.8
   H2O + L-Cystathionine -> Pyruvate + Ammonium + L-Homocysteine  (chloroplast)
   Genes: CRv4_Au5.s16.g6444.t1

10. cystathione synthase, EC 4.2.1.22
   L-Cysteine + O-Phospho-L-homoserine -> Phosphate + L-Cystathionine  (chloroplast)
   Genes: CRv4_Au5.s60.g12367.t1

11. DNA (cytosine-5-)-methyltransferase, EC 2.1.1.37
   DNA cytosine + S-Adenosyl-L-methionine -> S-Adenosyl-L-homocysteine + H+ + DNA 5-methylcytosine  (nucleus)
   Genes: CRv4_Au5.s10.g868.t1 or CRv4_Au5.s12.g2771.t1

Subsystem: Methionine Metabolism